A KEGG organism pathway
Organism: Sinorhizobium fredii USDA 257 (Prokaryotes > Bacteria > Alphaproteobacteria > Sinorhizobium)
Genes are placed on KEGG's reference pathway by orthology. The organism may not use every step.

Reactions:
- 2-Chloroethanol => Chloroacetaldehyde. 2-Chloroethanol + 2 Ferricytochrome c <=> Chloroacetaldehyde + 2 Ferrocytochrome c + 2 H+ (R05285, EC 1.1.2.8). Catalysed by alcohol dehydrogenase (cytochrome c): exaA (USDA257_c26010).
- Chloroacetaldehyde => Chloroacetic acid. Chloroacetaldehyde + NAD+ + H2O <=> Chloroacetic acid + NADH + H+ (R05286, EC 1.2.1.3). Catalysed by aldehyde dehydrogenase (NAD+): dhaS1 (USDA257_c10000), USDA257_c20490, dhaS4 (USDA257_c29990), USDA257_c49670.
- Chloroacetic acid => Glycolate. Chloroacetic acid + H2O <=> Glycolate + Hydrochloric acid (R05287, EC 3.8.1.2). Catalysed by 2-haloacid dehalogenase: USDA257_c02270, USDA257_c02280, USDA257_c06960, iVa (USDA257_c29920).
- trans-3-Chloro-2-propene-1-ol => trans-3-Chloroallyl aldehyde. trans-3-Chloro-2-propene-1-ol + NAD+ <=> trans-3-Chloroallyl aldehyde + NADH + H+ (R05233, EC 1.1.1.1). Catalysed by alcohol dehydrogenase: adhT (USDA257_c06990); S-(hydroxymethyl)glutathione dehydrogenase / alcohol dehydrogenase: adhI1 (USDA257_c26150), adhI2 (USDA257_c30920), adhI3 (USDA257_c54280); alcohol dehydrogenase, propanol-preferring: adhT (USDA257_c06990), adhA (USDA257_c38320).
- trans-3-Chloroallyl aldehyde => trans-3-Chloroacrylic acid. trans-3-Chloroallyl aldehyde + H2O <=> trans-3-Chloroacrylic acid + 2 H+ (R05237, EC 1.2.1.3). Catalysed by aldehyde dehydrogenase (NAD+): dhaS1, USDA257_c20490, dhaS4, USDA257_c49670.
- cis-3-Chloro-2-propene-1-ol => cis-3-Chloroallyl aldehyde. cis-3-Chloro-2-propene-1-ol + NAD+ <=> cis-3-Chloroallyl aldehyde + NADH + H+ (R05234, EC 1.1.1.1). Catalysed by alcohol dehydrogenase: adhT; S-(hydroxymethyl)glutathione dehydrogenase / alcohol dehydrogenase: adhI1, adhI2, adhI3; alcohol dehydrogenase, propanol-preferring: adhT, adhA.
- cis-3-Chloroallyl aldehyde => cis-3-Chloroacrylic acid. cis-3-Chloroallyl aldehyde + H2O <=> cis-3-Chloroacrylic acid + 2 H+ (R05238, EC 1.2.1.3). Catalysed by aldehyde dehydrogenase (NAD+): dhaS1, USDA257_c20490, dhaS4, USDA257_c49670.

Compounds on the reference map, across all species:
CO2; Acetyl-CoA; Glyoxylate; Formate; Formaldehyde; Acetaldehyde; Glycolate; Oxalate; 3-Oxopropanoate; CO; Ethylene glycol; Acetylene; Dichloromethane; Ethylene; Ethylene oxide; trans-1,3-Dichloropropene; cis-1,3-Dichloropropene; trans-3-Chloro-2-propene-1-ol; cis-3-Chloro-2-propene-1-ol; trans-3-Chloroallyl aldehyde; trans-3-Chloroacrylic acid; cis-3-Chloroacrylic acid; 1,2-Dichloroethane; 2-Chloroethanol; Chloroacetaldehyde; Chloroacetic acid; Tetrachloroethene; Trichloroethene; trans-1,2-Dichloroethene; cis-1,2-Dichloroethene; Vinyl chloride; Trichloroethanol; TCE epoxide; Dichloroacetate; Trichloroacetate; Chloral; cis-3-Chloroallyl aldehyde; 1,1,1-Trichloroethane; 1,1-Dichloroethane; Chloroethane; Chloroethylene oxide; 2-Hydroxyethyl-CoM; 2-Chloro-2-hydroxyethyl-CoM

The pathway described above: Chloroalkane and chloroalkene degradation - Sinorhizobium fredii USDA 257
KEGG pathway sfd00625
Class: Metabolism > Xenobiotics biodegradation and metabolism

Related pathways:
- Pyruvate metabolism; Glyoxylate and dicarboxylate metabolism; Methane metabolism
